A KEGG organism pathway
Organism: Treponema pallidum subsp. pallidum DAL-1 (Prokaryotes > Bacteria > Spirochaetota > Treponema)
Derived from the reference map by orthology, which does not show that the pathway is active here.

## Reaction sequence 1
1. Acetyl-CoA <=> Acetyl phosphate. Acetyl-CoA + Orthophosphate <=> CoA + Acetyl phosphate (R00230, EC 2.3.1.8). Catalysed by phosphate acetyltransferase: pta (TPADAL_0094).
2. Acetyl phosphate <=> Acetate. ATP + Acetate <=> ADP + Acetyl phosphate (R00315, EC 2.7.2.1). Catalysed by acetate kinase: ackA (TPADAL_0476).

Name of this pathway: Taurine and hypotaurine metabolism - Treponema pallidum subsp. pallidum DAL-1
KEGG pathway tpu00430
Class: Metabolism > Metabolism of other amino acids

## Modules complete in this genome
- Phosphate acetyltransferase-acetate kinase pathway, acetyl-CoA => acetate (M00579)
